iMM904 (mtefagh/sparseQFCA.jl): Oxidative Phosphorylation
Organism: Saccharomyces cerevisiae S288C
7 reactions and 55 genes.
The model file names no subsystems; reactions are grouped by the subsystem or pathway that their identifiers have in BiGG, VMH, KEGG or MetaCyc, so a group may be only a fragment of its pathway.

- FADH2 + Fumarate -> FAD + Succinate in the mitochondrion. Fumarate reductase (EC 1.3.5.1), encoded by OSM1.
- Formate [cytosol] + H+ [cytosol] + Ubiquinone 6 C39H58O4 [mitochondrion] -> CO2 [cytosol] + Ubiquinol 6 C39H60O4 [mitochondrion]. Formate  dehydrogenase  cytosolicmitochondrial (EC 1.2.2.1), no gene assigned.
- H+ + NADH + Ubiquinone 6 C39H58O4 -> NAD+ + Ubiquinol 6 C39H60O4 in the mitochondrion. NADH dehydrogenase  mitochondrial (EC 1.6.99.3), encoded by NDI1.
- 1.26485e-16 1 2 Diacylglycerol yeast specific C3540H6644O500 [cytosol] + 18.5945 3-(4-Hydroxyphenyl)pyruvate [cytosol] + 1.67691e-15 3-Methyl-2-oxobutanoate [cytosol] + 238.432 2-Oxoglutarate [mitochondrion] + 10.819 ATP C10H12N5O13P3 [cytosol] + 9.68395 ATP C10H12N5O13P3 [nucleus] + 2.52969e-16 Decanoyl-CoA (n-C10:0CoA) [cytosol] + 7.58908e-16 Dodecanoyl-CoA (n-C12:0CoA) [cytosol] + 2 Ferricytochrome c C42H52FeN8O6S2 [mitochondrion] + 18.5945 L-Glutamate [cytosol] + 3.26933e-14 GTP C10H12N5O14P3 [cytosol] + 3246.61 H2O [cytosol] + 35.122 H2O [extracellular space] + 6.31606 H+ [mitochondrion] + 16.1606 H+ [vacuole] + 2.04511 Hexadecenoyl-CoA (n-C16:1CoA) [cytosol] + 0.031223 Hexacosanoyl CoA n C260CoA C47H82N7O17P3S [cytosol] + 2.22045e-16 NAD+ [cytosol] + 7.16409e-15 NADPH [cytosol] + 4.81606 NADPH [mitochondrion] + 1.13836e-15 Octadecynoyl CoA n C182CoA C39H62N7O17P3S [cytosol] + 0.843022 Octadecenoyl-CoA (n-C18:1CoA) [cytosol] + 0.062446 Palmitoyl-CoA (n-C16:0CoA) [cytosol] + 1.96563e-13 5-Phospho-alpha-D-ribose 1-diphosphate [cytosol] + Ubiquinol 6 C39H60O4 [mitochondrion] + 0.0936691 Stearoyl-CoA (n-C18:0CoA) [cytosol] + 0.0468345 Tetradecanoyl-CoA (n-C14:0CoA) [cytosol] + 3.84146e-16 L-Threonine [cytosol] + 4.81606 Oxidized thioredoxin [mitochondrion] + 23.5085 L-Tryptophan [cytosol] + 9.68395 UMP C9H11N2O9P [nucleus] + 1.3739e-16 Uracil [cytosol] + 43.5116 Uridine [extracellular space] + 100.481 UTP C9H11N2O15P3 [cytosol] + 238.432 L-Valine [mitochondrion] + 2.21739e-13 Xanthine [cytosol] + 1.16991e-18 Xanthosine [extracellular space] + 1.54865e-14 D-Xylose [extracellular space] + 0.951787 Xylitol C5H12O5 [extracellular space] + 5.43745 D-Xylulose [cytosol] + 30.4252 Zymosterol ester yeast specific C1694H2993O101 [cytosol] + 0.35122 Zymosterol ester yeast specific C1694H2993O101 [extracellular space] -> 3.84146e-16 2-Oxobutanoate [cytosol] + 238.432 3-Methyl-2-oxobutanoate [mitochondrion] + 10.819 ADP C10H12N5O10P2 [cytosol] + 9.68395 ADP C10H12N5O10P2 [nucleus] + 18.5945 2-Oxoglutarate [cytosol] + 3.1223 CoA [cytosol] + 2 Ferrocytochrome c C42H53FeN8O6S2 [mitochondrion] + 3.26933e-14 GDP C10H12N5O11P2 [cytosol] + 238.432 L-Glutamate [mitochondrion] + 3295.09 H+ [cytosol] + 15.1189 H+ [extracellular space] + 60.9129 Hexadecanoate (n-C16:0) [cytosol] + 0.70244 Hexadecanoate (n-C16:0) [extracellular space] + 1994.9 Hexadecenoate (n-C16:1) [cytosol] + 23.0049 Hexadecenoate (n-C16:1) [extracellular space] + 30.4565 Hexacosanoate n C260 C26H51O2 [cytosol] + 0.35122 Hexacosanoate n C260 C26H51O2 [extracellular space] + 2.22045e-16 NADH [cytosol] + 7.16409e-15 NADP+ [cytosol] + 4.81606 NADP+ [mitochondrion] + 3.84146e-16 Ammonium [cytosol] + 91.3694 Octadecanoate (n-C18:0) [cytosol] + 1.05366 Octadecanoate (n-C18:0) [extracellular space] + 822.324 Octadecenoate (n-C18:1) [cytosol] + 9.48294 Octadecenoate (n-C18:1) [extracellular space] + 200.961 Phosphate [cytosol] + 1.96563e-13 Diphosphate [cytosol] + Ubiquinone 6 C39H58O4 [mitochondrion] + 4.81606 Reduced thioredoxin [mitochondrion] + 1.26485e-16 Triglyceride yeast specific C5160H9566O600 [cytosol] + 23.5085 L-Tryptophan [extracellular space] + 45.6847 Tetradecanoate (n-C14:0) [cytosol] + 0.52683 Tetradecanoate (n-C14:0) [extracellular space] + 2.43387 L-Tyrosine [cytosol] + 16.1606 L-Tyrosine [vacuole] + 9.68395 UDP C9H11N2O12P2 [nucleus] + 105.862 UMP C9H11N2O9P [cytosol] + 38.13 Uridine [cytosol] + 1.67691e-15 L-Valine [cytosol] + 2.53131e-14 Xanthine [extracellular space] + 1.96426e-13 Xanthosine 5'-phosphate [cytosol] + 1.16991e-18 Xanthosine [cytosol] + 5.43745 D-Xylulose 5-phosphate [cytosol] + 8.32237e-15 D-Xylose [cytosol] + 0.951787 Xylitol C5H12O5 [cytosol] + 30.4252 Zymosterol C27H44O [cytosol] + 0.35122 Zymosterol C27H44O [extracellular space]. Ubiquinol 6 cytochrome c reductase, encoded by COB and COR1 and QCR7 and RIP1 and QCR6 and QCR9 and QCR10 and QCR8 and CYC1 and CYT1 and QCR2 and SRY1 and TRX3 and TRR2 and DGA1 and TAT2 and AAT2 and AVT1 and URA6 and FUR1 and URK1 and URK1 and FUI1 and YND1 and BAT2 and BAT1 and XPT1 and XKS1 and GRE3 and XYL2 and ARE1 and YEH1 and YEH2 and AUS1.
- 2.65651e-16 1 2 Diacylglycerol yeast specific C3540H6644O500 [cytosol] + 4.32164 3-(4-Hydroxyphenyl)pyruvate [cytosol] + 3.51242e-16 3-Methyl-2-oxobutanoate [cytosol] + ADP C10H12N5O10P2 [mitochondrion] + 3352.67 2-Oxoglutarate [mitochondrion] + 14.0205 ATP C10H12N5O13P3 [cytosol] + 2.14438 ATP C10H12N5O13P3 [nucleus] + 5.31302e-16 Decanoyl-CoA (n-C10:0CoA) [cytosol] + 1.5939e-15 Dodecanoyl-CoA (n-C12:0CoA) [cytosol] + 4.32164 L-Glutamate [cytosol] + 2.91429e-16 GTP C10H12N5O14P3 [cytosol] + 1998.12 H2O [cytosol] + 45.044 H2O [extracellular space] + 4.61817 H+ [mitochondrion] + 16.9495 H+ [vacuole] + 10.3682 Hexadecenoyl-CoA (n-C16:1CoA) [cytosol] + 0.158293 Hexacosanoyl CoA n C260CoA C47H82N7O17P3S [cytosol] + 6.95994 NAD+ [cytosol] + 1.18217e-17 NADPH [cytosol] + 6.61817 NADPH [mitochondrion] + 2.39086e-15 Octadecynoyl CoA n C182CoA C39H62N7O17P3S [cytosol] + 4.2739 Octadecenoyl-CoA (n-C18:1CoA) [cytosol] + Phosphate [mitochondrion] + 0.316585 Palmitoyl-CoA (n-C16:0CoA) [cytosol] + 26.0393 5-Phospho-alpha-D-ribose 1-diphosphate [cytosol] + 0.474878 Stearoyl-CoA (n-C18:0CoA) [cytosol] + 0.237439 Tetradecanoyl-CoA (n-C14:0CoA) [cytosol] + 2.48349e-16 L-Threonine [cytosol] + 6.61817 Oxidized thioredoxin [mitochondrion] + 2.7081 L-Tryptophan [cytosol] + 12.6278 L-Tyrosine [cytosol] + 2.14438 UMP C9H11N2O9P [nucleus] + 1.52255e-17 Uracil [cytosol] + 31.5807 Uridine [extracellular space] + 15.798 UTP C9H11N2O15P3 [cytosol] + 3352.67 L-Valine [mitochondrion] + 30.7831 Xanthine [cytosol] + 5.74219e-18 Xanthosine [extracellular space] + 1.77636e-15 D-Xylose [extracellular space] + 13.1881 Xylitol C5H12O5 [extracellular space] + 4.30484 D-Xylulose [cytosol] + 19.507 Zymosterol ester yeast specific C1694H2993O101 [cytosol] + 0.45044 Zymosterol ester yeast specific C1694H2993O101 [extracellular space] -> 2.48349e-16 2-Oxobutanoate [cytosol] + 3352.67 3-Methyl-2-oxobutanoate [mitochondrion] + 14.0205 ADP C10H12N5O10P2 [cytosol] + 2.14438 ADP C10H12N5O10P2 [nucleus] + 4.32164 2-Oxoglutarate [cytosol] + ATP C10H12N5O13P3 [mitochondrion] + 15.8293 CoA [cytosol] + 2.91429e-16 GDP C10H12N5O11P2 [cytosol] + 3352.67 L-Glutamate [mitochondrion] + H2O [mitochondrion] + 2061.93 H+ [cytosol] + 16.1714 H+ [extracellular space] + 39.3306 Hexadecanoate (n-C16:0) [cytosol] + 0.90088 Hexadecanoate (n-C16:0) [extracellular space] + 1288.08 Hexadecenoate (n-C16:1) [cytosol] + 29.5038 Hexadecenoate (n-C16:1) [extracellular space] + 19.6653 Hexacosanoate n C260 C26H51O2 [cytosol] + 0.45044 Hexacosanoate n C260 C26H51O2 [extracellular space] + 6.95994 NADH [cytosol] + 1.18217e-17 NADP+ [cytosol] + 6.61817 NADP+ [mitochondrion] + 2.48349e-16 Ammonium [cytosol] + 58.9958 Octadecanoate (n-C18:0) [cytosol] + 1.35132 Octadecanoate (n-C18:0) [extracellular space] + 530.963 Octadecenoate (n-C18:1) [cytosol] + 12.1619 Octadecenoate (n-C18:1) [extracellular space] + 31.5959 Phosphate [cytosol] + 26.0393 Diphosphate [cytosol] + 6.61817 Reduced thioredoxin [mitochondrion] + 2.65651e-16 Triglyceride yeast specific C5160H9566O600 [cytosol] + 2.7081 L-Tryptophan [extracellular space] + 29.4979 Tetradecanoate (n-C14:0) [cytosol] + 0.67566 Tetradecanoate (n-C14:0) [extracellular space] + 16.9495 L-Tyrosine [vacuole] + 2.14438 UDP C9H11N2O12P2 [nucleus] + 18.5537 UMP C9H11N2O9P [cytosol] + 28.825 Uridine [cytosol] + 3.51242e-16 L-Valine [cytosol] + 4.74378 Xanthine [extracellular space] + 26.0393 Xanthosine 5'-phosphate [cytosol] + 5.74219e-18 Xanthosine [cytosol] + 11.2648 D-Xylulose 5-phosphate [cytosol] + 1.76454e-15 D-Xylose [cytosol] + 6.22818 Xylitol C5H12O5 [cytosol] + 19.507 Zymosterol C27H44O [cytosol] + 0.45044 Zymosterol C27H44O [extracellular space]. ATP synthase  mitochondrial (EC 3.6.3.14), encoded by ATP8 and ATP6 and OLI1 and ATP1 and ATP3 and ATP16 and INH1 and ATP5 and ATP17 and ATP2 and ATP7 and ATP14 and ATP18 and ATP4 and ATP15 and SRY1 and TRX3 and TRR2 and DGA1 and TAT2 and AAT2 and AVT1 and URA6 and FUR1 and URK1 and URK1 and FUI1 and YND1 and BAT2 and BAT1 and XPT1 and XKS1 and GRE3 and XYL2 and ARE1 and YEH1 and YEH2 and AUS1.
- H+ [cytosol] + NADH [cytosol] + Ubiquinone 6 C39H58O4 [mitochondrion] -> NAD+ [cytosol] + Ubiquinol 6 C39H60O4 [mitochondrion]. NADH dehydrogenase  cytosolicmitochondrial (EC 1.6.99.3), encoded by NDE1.
- FADH2 + Ubiquinone 6 C39H58O4 <-> FAD + Ubiquinol 6 C39H60O4 in the mitochondrion. Succinate dehydrogenase  ubiquinone 6   mitochondrial (EC 1.3.5.1), encoded by SDH3 and SDH1 and SDH2 and SHH4.